Path2Models BMID000000140880: Lipoic acid metabolism
Organism: Pelobacter propionicus (strain DSM 2379)
6 reactions and 4 genes.
The model assigns no subsystems; reactions are grouped by the KEGG pathway of their KEGG reaction, so a group may be only a fragment of its pathway. Arrows are two-way because the pipeline did not curate directions.

- AMP + a [lipoyl-carrier protein] N6-lipoyl-L-lysine <-> lipoyl-AMP(1-) + apoprotein in the intracellular. R07771 (EC 2.7.7.63), encoded by Ppro_2238.
- H(+) + lipoate + ATP <-> diphosphate(3-) + lipoyl-AMP(1-) in the intracellular. ATP:lipoate adenylyltransferase (EC 2.7.7.63), encoded by Ppro_2238.
- holo-[acyl-carrier protein] + a [lipoyl-carrier protein] N6-lipoyl-L-lysine <-> Lipoyl-[acp] + apoprotein in the intracellular. lipoyl-[acp]:protein N6-lipoyltransferase (EC 2.3.1.181), encoded by Ppro_1031.
- 2 5'-deoxyadenosine + 2 L-methionine zwitterion + Lipoyl-[acp] <-> 2 S-adenosyl-L-methionine + 2 a sulfur acceptor + octanoyl-[acyl-carrier protein] in the intracellular. octanoyl-[acp]:sulfur sulfurtransferase (EC 2.8.1.8), encoded by Ppro_1029 or Ppro_2239.
- 2 5'-deoxyadenosine + 2 L-methionine zwitterion + a [lipoyl-carrier protein] N6-lipoyl-L-lysine <-> 2 S-adenosyl-L-methionine + Protein N6-(octanoyl)lysine + 2 a sulfur acceptor in the intracellular. protein N6-(octanoyl)lysine:sulfur sulfurtransferase (EC 2.8.1.8), encoded by Ppro_1029 or Ppro_2239.
- apoprotein + octanoyl-[acyl-carrier protein] <-> Protein N6-(octanoyl)lysine + holo-[acyl-carrier protein] in the intracellular. octanoyl-[acp]:protein N6-octanoyltransferase (EC 2.3.1.181), encoded by Ppro_1031.

Genes: Ppro_1029, Ppro_2239, Ppro_1031, Ppro_2238